SRR22360836_bin.2 (ParkinsonLab/Chicken_microbiome): 4-aminophenol degradation
Organism: an organism or community that the file does not name
3 reactions and 1 gene.

- H+ + NADH + Maleylacetate -> NAD + 3-Oxoadipate in the cytosol. 3-oxoadipate:NAD+ oxidoreductase (EC 1.3.1.32), encoded by k141_1997_1495_209. KEGG R02988; MetaNetX MNXR107871.
- H+ + NADPH + Maleylacetate -> NADP + 3-Oxoadipate in the cytosol. 3-oxoadipate:NADP+ oxidoreductase (EC 1.3.1.32), encoded by k141_1997_1495_209. KEGG R02989; MetaNetX MNXR107872.
- H+ + NADH + 5-Methylmaleylacetate -> NAD + 2-Methyl-3-oxoadipate in the cytosol. maleylacetate reductase (EC 1.3.1.32), encoded by k141_1997_1495_209.